# Cardiolipin Biosynthesis CL(18:1(9Z)/18:4(6Z,9Z,12Z,15Z)/20:4(5Z,8Z,11Z,14Z)/16:0) (SMP0215072, PW216765)

Organism: Homo sapiens
Category: Metabolite Pathway / Metabolic

## Summary
Cardiolipin (CL) is an important component of the inner mitochondrial membrane where it constitutes about 20% of the total lipid composition. It is essential for the optimal function of numerous enzymes that are involved in mitochondrial energy metabolism (Wikipedia). Cardiolipin biosynthesis occurs mainly in the mitochondria, but there also exists an alternative synthesis route for CDP-diacylglycerol that takes place in the endoplasmic reticulum. This second route may supplement this pathway. All membrane-localized enzymes are coloured dark green in the image. First, dihydroxyacetone phosphate (or glycerone phosphate) from glycolysis is used by the cytosolic enzyme glycerol-3-phosphate dehydrogenase [NAD(+)] to synthesize sn-glycerol 3-phosphate. Second, the mitochondrial outer membrane enzyme glycerol-3-phosphate acyltransferase esterifies an acyl-group to the sn-1 position of sn-glycerol 3-phosphate to form 1-acyl-sn-glycerol 3-phosphate (lysophosphatidic acid or LPA). Third, the enzyme 1-acyl-sn-glycerol-3-phosphate acyltransferase converts LPA into phosphatidic acid (PA or 1,2-diacyl-sn-glycerol 3-phosphate) by esterifying an acyl-group to the sn-2 position of the glycerol backbone. PA is then transferred to the inner mitochondrial membrane to continue cardiolipin synthesis. Fourth, magnesium-dependent phosphatidate cytidylyltransferase catalyzes the conversion of PA into CDP-diacylglycerol. Fifth, CDP-diacylglycerol--glycerol-3-phosphate 3-phosphatidyltransferase synthesizes phosphatidylglycerophosphate (PGP). Sixth, phosphatidylglycerophosphatase and protein-tyrosine phosphatase dephosphorylates PGP to form phosphatidylglycerol (PG). Last, cardiolipin synthase catalyzes the synthesis of cardiolipin by transferring a phosphatidyl group from a second CDP-diacylglycerol to PG. It requires a divalent metal cation cofactor.

## Proteins
Glycerol-3-phosphate dehydrogenase [NAD(+)], cytoplasmic (GPD1, P21695); 1-Acyl-sn-glycerol-3-phosphate acyltransferase epsilon (AGPAT5, Q9NUQ2); Phosphatidate cytidylyltransferase 2 (CDS2, O95674); CDP-diacylglycerol--glycerol-3-phosphate 3-phosphatidyltransferase, mitochondrial (PGS1, Q32NB8); Phosphatidylglycerophosphatase and protein-tyrosine phosphatase 1 (PTPMT1, Q8WUK0); Cardiolipin synthase (CRLS1, Q9UJA2); Glycerol-3-phosphate acyltransferase

## Genes in the diagram
GPAM

## Metabolites
CDP-DG(20:4(5Z,8Z,11Z,14Z)/16:0); Coenzyme A; Cytidine monophosphate; Cytidine triphosphate; Dihydroxyacetone phosphate; Glycerol 3-phosphate; Hydrogen Ion; LysoPA(18:1(9Z)/0:0); NAD; NADH; Oleoyl-CoA; PA(18:1(9Z)/18:4(6Z,9Z,12Z,15Z)); PG(16:0/16:0); Phosphate; Pyrophosphate; Stearidonoyl-CoA; Water

## Reactions among these elements
1. Dihydroxyacetone phosphate + NADH => Glycerol 3-phosphate + NAD; enzyme: Glycerol-3-phosphate dehydrogenase [NAD(+)], cytoplasmic (GPD1)
2. Oleoyl-CoA + Glycerol 3-phosphate => Coenzyme A + LysoPA(18:1(9Z)/0:0); enzyme: Glycerol-3-phosphate acyltransferase (GPAM), glycerol-3-phosphate acyltransferase
3. LysoPA(18:1(9Z)/0:0) + Stearidonoyl-CoA => Coenzyme A + PA(18:1(9Z)/18:4(6Z,9Z,12Z,15Z)); enzyme: 1-Acyl-sn-glycerol-3-phosphate acyltransferase epsilon

## References
PMID 16678169, PMID 21173190, PMID 22409430, PMID 16460752, PMID 24549054, PMID 7772607, PMID 14702039, PMID 17974005